Nucleotide salvage pathway in Paenibacillus graminis
Subsystem of Paenibacillus_graminis_C4D1M (opencobra/cobratoolbox), a genome-scale metabolic model of Paenibacillus graminis. It holds 4 reactions and 5 genes.

1. adenine phosphoribosyltransferase, EC 2.4.2.7, 2.4.2.8
   Adenine + 5-Phospho-alpha-D-ribose 1-diphosphate → AMP + Diphosphate  (cytosol)
   Genes: g.1267.peg.569

2. guanine phosphoribosyltransferase, EC 2.4.2.22, 2.4.2.7, 2.4.2.8
   5-Phospho-alpha-D-ribose 1-diphosphate + Guanine → Diphosphate + GMP  (cytosol)
   Genes: g.1267.peg.4705 or g.1267.peg.4504

3. hypoxanthine phosphoribosyltransferase (Hypoxanthine), EC 2.4.2.8
   5-Phospho-alpha-D-ribose 1-diphosphate + Hypoxanthine → Diphosphate + IMP  (cytosol)
   Genes: g.1267.peg.4705

4. uracil phosphoribosyltransferase, EC 2.4.2.9
   5-Phospho-alpha-D-ribose 1-diphosphate + uracil → Diphosphate + UMP  (cytosol)
   Genes: (g.1267.peg.1584 or g.1267.peg.900) and g.1267.peg.1584

Genes: g.1267.peg.569, g.1267.peg.4705, g.1267.peg.4504, g.1267.peg.1584, g.1267.peg.900